Tyrosine metabolism in Bacteroides ovatus SD CC 2a
Subsystem of AGORA 1.03 Bacteroides ovatus SD CC 2a, a genome-scale metabolic model of Bacteroides ovatus SD CC 2a. It holds 6 reactions and 3 genes.

reaction | equation | compartment | EC | gene rule | PMID
L_AROND: Arogenate dehydrogenase (NAD+) | L-Arogenate + NAD+ <-> CO2 + NADH + L-tyrosine | cytosol | - | 702444.3.peg.3113 | -
TYRTA: Tyrosine Transaminase | 2-Oxoglutarate + L-tyrosine <-> 3-(4-hydroxyphenyl)pyruvate + L-glutamate(1-) | cytosol | 2.6.1.1, 2.6.1.5, 2.6.1.57 | 702444.3.peg.3171 or 702444.3.peg.3609 | -
IOR3: indolepyruvate ferredoxin oxidoreductase (hydroxyphenylpyvurate) | 3-(4-hydroxyphenyl)pyruvate + CoA + Oxidized ferredoxin + H+ <-> CO2 + Reduced ferredoxin + 4-Hydroxyphenylacetyl-CoA | cytosol | - | - | -
PACCOAL2r: phenylacetate-CoA ligase (hydroxyphenylacetate) | 4-hydroxyphenylacetate + ATP + CoA <-> AMP + 4-Hydroxyphenylacetyl-CoA + Diphosphate | cytosol | - | - | -
PPND: prephenate dehydrogenase | NAD+ + Prephenate -> 3-(4-hydroxyphenyl)pyruvate + CO2 + NADH | cytosol | 1.3.1.12 | 702444.3.peg.3113 | -
PPND2: PrephenateNADP+ oxidoreductase(decarboxylating) | NADP+ + Prephenate -> 3-(4-hydroxyphenyl)pyruvate + CO2 + NADPH | cytosol | 1.3.1.13 | 702444.3.peg.3113 | -